L_lactis_310 (DriesClose/Validation-PaRMMoSaHN): L-aspartate degradation I
Organism: an organism or community that the file does not name
7 reactions and 3 genes.

1. L-Aspartate:2-oxoglutarate aminotransferase, EC 2.6.1.1
   2-Oxoglutarate + L-Aspartate <=> L-Glutamate + Oxaloacetate  (cytosol)
   Genes: MAHDIM_00625 or MAHDIM_01400 or MAHDIM_10410

2. L-Phenylalanine:2-oxoglutarate aminotransferase, EC 2.6.1.1, 2.6.1.57, 2.6.1.27
   2-Oxoglutarate + L-Phenylalanine <=> L-Glutamate + Phenylpyruvate  (cytosol)
   Genes: MAHDIM_00625 or MAHDIM_01400 or MAHDIM_10410

3. L-Tyrosine:2-oxoglutarate aminotransferase, EC 2.6.1.1
   2-Oxoglutarate + L-Tyrosine <=> L-Glutamate + p-hydroxyphenylpyruvate  (cytosol)
   Genes: MAHDIM_00625 or MAHDIM_01400 or MAHDIM_10410

4. L-Cysteine:2-oxoglutarate aminotransferase, EC 2.6.1.1
   2-Oxoglutarate + L-Cysteine <=> L-Glutamate + Mercaptopyruvate  (cytosol)
   Genes: MAHDIM_00625 or MAHDIM_01400 or MAHDIM_10410

5. L-Cysteate:2-oxoglutarate aminotransferase, EC 2.6.1.1
   2-Oxoglutarate + L-Cysteate <=> L-Glutamate + 3-Sulfopyruvate  (cytosol)
   Genes: MAHDIM_00625 or MAHDIM_01400 or MAHDIM_10410

6. 3-Sulfino-L-alanine:2-oxoglutarate aminotransferase, EC 2.6.1.1
   2-Oxoglutarate + 3-Sulfinoalanine <=> L-Glutamate + 3-Sulfinopyruvate  (cytosol)
   Genes: MAHDIM_00625 or MAHDIM_01400 or MAHDIM_10410

7. L-erythro-4-Hydroxyglutamate:2-oxoglutarate aminotransferase, EC 2.6.1.1
   2-Oxoglutarate + (2S,4R)-2-amino-4-hydroxypentanedioate <=> L-Glutamate + (2R)-2-hydroxy-4-oxopentanedioate  (cytosol)
   Genes: MAHDIM_00625 or MAHDIM_01400 or MAHDIM_10410